KBase model GCF_000021725.1: Reactions with no subsystem (part 1 of 2)
Organism: Nautilia profundicola AmH
204 reactions and 144 genes.

1. FACOAL160(ISO), EC 6.2.1.3
   ATP + CoA + fa6 -> PPi + AMP + fa6coa  (cytosol)
   Genes: NAMH_RS07870 and NAMH_RS06715

2. isohexadecanoyl-1-acylglycerol-3-phosphate O-acyltransferase, EC 2.3.1.51
   fa6coa + 1-isohexadecanoyl-sn-glycerol 3-phosphate -> CoA + H+ + 1,2-diisohexadecanoyl-sn-glycerol 3-phosphate  (cytosol)
   Genes: NAMH_RS03210

3. isohexadecanoyl-phosphatidate cytidylyltransferase, EC 2.7.7.41
   CTP + 1,2-diisohexadecanoyl-sn-glycerol 3-phosphate <-> PPi + H+ + CDP-1,2-diisohexadecanoylglycerol  (cytosol)
   Genes: NAMH_RS01165

4. isohexadecanoyl-CDPdiacylglycerol-serine O-phosphatidyltransferase, EC 2.7.8.8
   L-Serine + CDP-1,2-diisohexadecanoylglycerol -> CMP + 2 H+ + Diisohexadecanoylphosphatidylserine  (cytosol)
   Genes: NAMH_RS00690

5. isohexadecanoyl-phosphatidylserine decarboxylase, EC 4.1.1.65
   2 H+ + Diisohexadecanoylphosphatidylserine <-> CO2 + Diisohexadecanoylphosphatidylethanolamine  (cytosol)
   Genes: NAMH_RS00685 and NAMH_RS00725

6. isohexadecanoyl-CDPdiacylglycerol:sn-glycerol-3-phosphate 3-phosphatidyltransferase, EC 2.7.8.5
   Glycerol-3-phosphate + CDP-1,2-diisohexadecanoylglycerol <-> CMP + Diisohexadecanoylphosphatidylglycerophosphate  (cytosol)
   Genes: NAMH_RS04745

7. isohexadecanoyl-Phosphatidylglycerophosphate phosphohydrolase, EC 3.1.3.27
   H2O + Diisohexadecanoylphosphatidylglycerophosphate -> Phosphate + H+ + Diisohexadecanoylphosphatidylglycerol  (cytosol)
   Genes: NAMH_RS01690

8. isohexadecanoyl-Diacylglycerol kinase, EC 2.7.1.107
   ATP + 1,2-Diisohexadecanoyl-sn-glycerol <-> ADP + 1,2-diisohexadecanoyl-sn-glycerol 3-phosphate  (cytosol)
   Genes: NAMH_RS01230

9. isohexadecanoyl-glycerol-3-phosphate O-acyltransferase, EC 2.3.1.15
   Glycerol-3-phosphate + fa6coa -> CoA + 1-isohexadecanoyl-sn-glycerol 3-phosphate  (cytosol)
   Genes: NAMH_RS01000

10. 14-methyl-pentadecanoyl-ACP:[acyl-carrier-protein] transferase, EC 2.3.1.0
   CoA + 2 H+ + 14-methyl-pentadecanoyl-ACP <-> fa6coa + ACP  (cytosol)
   Genes: NAMH_RS01640

11. [Acyl-carrier-protein] acetyltransferase
   CoA + Myristoyl-ACP <-> Myristoyl-CoA + ACP  (cytosol)
   Genes: NAMH_RS01640

12. myristoyl-glycerol-3-phosphate O-acyltransferase, EC 2.3.1.15
   Glycerol-3-phosphate + Myristoyl-CoA -> CoA + 1-tetradecanoyl-sn-glycerol 3-phosphate  (cytosol)
   Genes: NAMH_RS01000

13. myristoyl-1-acylglycerol-3-phosphate O-acyltransferase, EC 2.3.1.51
   H+ + Myristoyl-CoA + 1-tetradecanoyl-sn-glycerol 3-phosphate -> CoA + 1,2-ditetradecanoyl-sn-glycerol 3-phosphate  (cytosol)
   Genes: NAMH_RS03210

14. stearyl-ACP:[acyl-carrier-protein] transferase, EC 2.3.1.3
   CoA + H+ + Octodecanoyl-ACP <-> strcoa + ACP  (cytosol)
   Genes: NAMH_RS01640

15. stearoyl-1-acylglycerol-3-phosphate O-acyltransferase, EC 2.3.1.51
   H+ + strcoa + 1-octadecanoyl-sn-glycerol 3-phosphate -> CoA + 1,2-dioctadecanoyl-sn-glycerol 3-phosphate  (cytosol)
   Genes: NAMH_RS03210

16. 13-methyl-tetra-decanoyl-ACP:[acyl-carrier-protein] transferase, EC 2.3.1.0
   CoA + 2 H+ + 13-methyl-tetra-decanoyl-ACP <-> fa3coa + ACP  (cytosol)
   Genes: NAMH_RS01640

17. isopentadecanoyl-glycerol-3-phosphate O-acyltransferase, EC 2.3.1.15
   Glycerol-3-phosphate + fa3coa -> CoA + 1-isopentadecanoyl-sn-glycerol 3-phosphate  (cytosol)
   Genes: NAMH_RS01000

18. isopentadecanoyl-1-acylglycerol-3-phosphate O-acyltransferase, EC 2.3.1.51
   fa3coa + 1-isopentadecanoyl-sn-glycerol 3-phosphate -> CoA + H+ + 1,2-diisopentadecanoyl-sn-glycerol 3-phosphate  (cytosol)
   Genes: NAMH_RS03210

19. isopentadecanoyl-Diacylglycerol kinase, EC 2.7.1.107
   ATP + 1,2-Diisopentadecanoyl-sn-glycerol <-> ADP + 1,2-diisopentadecanoyl-sn-glycerol 3-phosphate  (cytosol)
   Genes: NAMH_RS01230

20. isopentadecanoyl-phosphatidate cytidylyltransferase, EC 2.7.7.41
   CTP + 1,2-diisopentadecanoyl-sn-glycerol 3-phosphate <-> PPi + H+ + CDP-1,2-diisopentadecanoylglycerol  (cytosol)
   Genes: NAMH_RS01165

21. isopentadecanoyl-CDPdiacylglycerol:sn-glycerol-3-phosphate 3-phosphatidyltransferase, EC 2.7.8.5
   Glycerol-3-phosphate + CDP-1,2-diisopentadecanoylglycerol <-> CMP + Diisopentadecanoylphosphatidylglycerophosphate  (cytosol)
   Genes: NAMH_RS04745

22. isopentadecanoyl-Phosphatidylglycerophosphate phosphohydrolase, EC 3.1.3.27
   H2O + Diisopentadecanoylphosphatidylglycerophosphate -> Phosphate + H+ + Diisopentadecanoylphosphatidylglycerol  (cytosol)
   Genes: NAMH_RS01690

23. isopentadecanoyl-CDPdiacylglycerol-serine O-phosphatidyltransferase, EC 2.7.8.8
   L-Serine + CDP-1,2-diisopentadecanoylglycerol -> CMP + 2 H+ + Diisopentadecanoylphosphatidylserine  (cytosol)
   Genes: NAMH_RS00690

24. isopentadecanoyl-phosphatidylserine decarboxylase, EC 4.1.1.65
   2 H+ + Diisopentadecanoylphosphatidylserine <-> CO2 + Diisopentadecanoylphosphatidylethanolamine  (cytosol)
   Genes: NAMH_RS00685 and NAMH_RS00725

25. 2-methylbutanoyl-CoA:[acyl-carrier-protein] transferase, EC 2.3.1.0
   2-Methylbutyryl-CoA + ACP <-> CoA + H+ + 2-methylbutyryl-ACP  (cytosol)
   Genes: NAMH_RS01640

26. 4-methyl-3-oxo-hexanoyl-ACP:malonyl-[acyl-carrier-protein] C-acyltransferase (decarboxylating), EC 2.3.1.0
   Malonyl-acyl-carrierprotein- + 2-methylbutyryl-ACP -> CO2 + ACP + 4-methyl-3-oxo-hexanoyl-ACP  (cytosol)
   Genes: NAMH_RS01455 and NAMH_RS02095

27. 2-methylpropionyl-CoA:[acyl-carrier-protein] transferase, EC 2.3.1.0
   Isobutyryl-CoA + ACP <-> CoA + H+ + isobutyryl-ACP  (cytosol)
   Genes: NAMH_RS01640

28. 2-methylpropionyl-ACP:malonyl-[acyl-carrier-protein] C-acyltransferase (decarboxylating), EC 2.3.1.0
   Malonyl-acyl-carrierprotein- + isobutyryl-ACP -> CO2 + ACP + 4-methyl-3-oxo-pentanoyl-ACP  (cytosol)
   Genes: NAMH_RS01455 and NAMH_RS02095

29. 14-methyl-hexa-decanoyl-ACP:[acyl-carrier-protein] transferase, EC 2.3.1.0
   CoA + 2 H+ + 14-methyl-hexa-decanoyl-ACP <-> fa12coa + ACP  (cytosol)
   Genes: NAMH_RS01640

30. anteisoheptadecanoyl-1-acylglycerol-3-phosphate O-acyltransferase, EC 2.3.1.51
   fa12coa + 1-anteisoheptadecanoyl-sn-glycerol 3-phosphate -> CoA + H+ + 1,2-dianteisoheptadecanoyl-sn-glycerol 3-phosphate  (cytosol)
   Genes: NAMH_RS03210

31. anteisoheptadecanoyl-Diacylglycerol kinase, EC 2.7.1.107
   ATP + 1,2-Dianteisoheptadecanoyl-sn-glycerol <-> ADP + 1,2-dianteisoheptadecanoyl-sn-glycerol 3-phosphate  (cytosol)
   Genes: NAMH_RS01230

32. anteisoheptadecanoyl-phosphatidate cytidylyltransferase, EC 2.7.7.41
   CTP + 1,2-dianteisoheptadecanoyl-sn-glycerol 3-phosphate <-> PPi + H+ + CDP-1,2-dianteisoheptadecanoylglycerol  (cytosol)
   Genes: NAMH_RS01165

33. anteisoheptadecanoyl-CDPdiacylglycerol-serine O-phosphatidyltransferase, EC 2.7.8.8
   L-Serine + CDP-1,2-dianteisoheptadecanoylglycerol -> CMP + 2 H+ + Dianteisoheptadecanoylphosphatidylserine  (cytosol)
   Genes: NAMH_RS00690

34. anteisoheptadecanoyl-phosphatidylserine decarboxylase, EC 4.1.1.65
   2 H+ + Dianteisoheptadecanoylphosphatidylserine <-> CO2 + Dianteisoheptadecanoylphosphatidylethanolamine  (cytosol)
   Genes: NAMH_RS00685 and NAMH_RS00725

35. GramNegativeBiomass auto biomass
   35.5403 H2O + 40.1102 ATP + 0.00309647 NAD + 0.00309647 NADP + 0.00309647 CoA + 0.00309647 FAD + 0.00309647 Pyridoxal phosphate + 0.00309647 S-Adenosyl-L-methionine + 0.219088 L-Glutamate + 0.00309647 Heme + 0.00309647 Mn2+ + 0.50987 Glycine + 0.00309647 Zn2+ + 0.427934 L-Alanine + 0.135407 GTP + 0.285438 L-Lysine + 0.200831 L-Aspartate + 0.00309647 GSH + 0.00309647 Sulfate + 0.246697 L-Arginine + 0.0841036 CTP + 0.219088 L-Glutamine + 0.179456 L-Serine + 0.00309647 TPP + 0.00309647 Cu2+ + 0.127801 L-Methionine + 0.0908319 UTP + 0.00309647 Ca2+ + 0.0472019 L-Tryptophan + 0.154519 L-Phenylalanine + 0.120677 L-Tyrosine + 0.0761465 L-Cysteine + 0.00309647 Tetrahydrofolate + 0.00309647 Cl- + 0.375389 L-Leucine + 0.0213111 dATP + 0.00309647 Putrescine + 0.0792636 L-Histidine + 0.184355 L-Proline + 0.200831 L-Asparagine + 0.00309647 Co2+ + 0.352233 L-Valine + 0.211073 L-Threonine + 0.00309647 Calomide + 0.00309647 10-Formyltetrahydrofolate + 0.00309647 K+ + 0.00309647 Riboflavin + 0.0107357 dGTP + 0.00309647 Mg + 0.00309647 Spermidine + 0.241799 L-Isoleucine + 0.00309647 5-Methyltetrahydrofolate + 0.0107357 dCTP + 0.0213111 TTP + 0.00309647 Siroheme + 0.0250106 Bactoprenyl diphosphate + 0.00309647 Fe2+ + 0.00309647 fe3 + 0.00309647 ACP + 0.00309647 2-Demethylmenaquinone 8 + 0.0250106 core oligosaccharide lipid A + 0.00309647 Menaquinone 8 + 0.010648 phosphatidylethanolamine dioctadecanoyl + 0.010648 Phosphatidylglycerol dioctadecanoyl + 0.00309647 Ubiquinone-8 + 0.0250106 Peptidoglycan polymer (n subunits) + 0.010648 Diisoheptadecanoylphosphatidylethanolamine + 0.010648 Dianteisoheptadecanoylphosphatidylethanolamine + 0.010648 Diisoheptadecanoylphosphatidylglycerol + 0.010648 Dianteisoheptadecanoylphosphatidylglycerol + 0.010648 Stearoylcardiolipin (B. subtilis) + 0.010648 Isoheptadecanoylcardiolipin (B. subtilis) + 0.010648 Anteisoheptadecanoylcardiolipin (B. subtilis) + Protein biosynthesis + DNA replication + RNA transcription -> 40 ADP + 39.9969 Phosphate + 0.484612 PPi + 40 H+ + 0.00309647 Dimethylbenzimidazole + 0.00309647 Cobinamide + Biomass + 0.00309647 apo-ACP + 0.0250106 Peptidoglycan polymer (n-1 subunits)  (cytosol)

36. Peptidoglycan subunit synthesis
   Undecaprenyl-diphospho-N-acetylmuramoyl--N-acetylglucosamine-L-ala-D-glu-meso-2-6-diaminopimeloyl-D-ala-D-ala + Peptidoglycan polymer (n-1 subunits) <-> Bactoprenyl diphosphate + Peptidoglycan polymer (n subunits)  (cytosol)
   Genes: NAMH_RS00625

37. anteisoheptadecanoyl-CDPdiacylglycerol:sn-glycerol-3-phosphate 3-phosphatidyltransferase, EC 2.7.8.5
   Glycerol-3-phosphate + CDP-1,2-dianteisoheptadecanoylglycerol <-> CMP + Dianteisoheptadecanoylphosphatidylglycerophosphate  (cytosol)
   Genes: NAMH_RS04745

38. anteisoheptadecanoyl-Phosphatidylglycerophosphate phosphohydrolase, EC 3.1.3.27
   H2O + Dianteisoheptadecanoylphosphatidylglycerophosphate -> Phosphate + H+ + Dianteisoheptadecanoylphosphatidylglycerol  (cytosol)
   Genes: NAMH_RS01690

39. anteisoheptadecanoyl-cardiolipin synthase
   2 Dianteisoheptadecanoylphosphatidylglycerol -> Glycerol + Anteisoheptadecanoylcardiolipin (B. subtilis)  (cytosol)

40. anteisoheptadecanoyl-glycerol-3-phosphate O-acyltransferase, EC 2.3.1.15
   Glycerol-3-phosphate + fa12coa -> CoA + 1-anteisoheptadecanoyl-sn-glycerol 3-phosphate  (cytosol)
   Genes: NAMH_RS01000

41. 12-methyl-tetra-decanoyl-ACP:[acyl-carrier-protein] transferase, EC 2.3.1.0
   CoA + 2 H+ + 12-methyl-tetra-decanoyl-ACP <-> fa4coa + ACP  (cytosol)
   Genes: NAMH_RS01640

42. anteisopentadecanoyl-glycerol-3-phosphate O-acyltransferase, EC 2.3.1.15
   Glycerol-3-phosphate + fa4coa -> CoA + 1-anteisopentadecanoyl-sn-glycerol 3-phosphate  (cytosol)
   Genes: NAMH_RS01000

43. anteisopentadecanoyl-1-acylglycerol-3-phosphate O-acyltransferase, EC 2.3.1.51
   fa4coa + 1-anteisopentadecanoyl-sn-glycerol 3-phosphate -> CoA + H+ + 1,2-dianteisopentadecanoyl-sn-glycerol 3-phosphate  (cytosol)
   Genes: NAMH_RS03210

44. anteisopentadecanoyl-phosphatidate cytidylyltransferase, EC 2.7.7.41
   CTP + 1,2-dianteisopentadecanoyl-sn-glycerol 3-phosphate <-> PPi + H+ + CDP-1,2-dianteisopentadecanoylglycerol  (cytosol)
   Genes: NAMH_RS01165

45. anteisopentadecanoyl-CDPdiacylglycerol-serine O-phosphatidyltransferase, EC 2.7.8.8
   L-Serine + CDP-1,2-dianteisopentadecanoylglycerol -> CMP + 2 H+ + Dianteisopentadecanoylphosphatidylserine  (cytosol)
   Genes: NAMH_RS00690

46. anteisopentadecanoyl-phosphatidylserine decarboxylase, EC 4.1.1.65
   2 H+ + Dianteisopentadecanoylphosphatidylserine <-> CO2 + Dianteisopentadecanoylphosphatidylethanolamine  (cytosol)
   Genes: NAMH_RS00685 and NAMH_RS00725

47. anteisopentadecanoyl-CDPdiacylglycerol:sn-glycerol-3-phosphate 3-phosphatidyltransferase, EC 2.7.8.5
   Glycerol-3-phosphate + CDP-1,2-dianteisopentadecanoylglycerol <-> CMP + Dianteisopentadecanoylphosphatidylglycerophosphate  (cytosol)
   Genes: NAMH_RS04745

48. anteisopentadecanoyl-Phosphatidylglycerophosphate phosphohydrolase, EC 3.1.3.27
   H2O + Dianteisopentadecanoylphosphatidylglycerophosphate -> Phosphate + H+ + Dianteisopentadecanoylphosphatidylglycerol  (cytosol)
   Genes: NAMH_RS01690

49. anteisopentadecanoyl-Diacylglycerol kinase, EC 2.7.1.107
   ATP + 1,2-Dianteisopentadecanoyl-sn-glycerol <-> ADP + 1,2-dianteisopentadecanoyl-sn-glycerol 3-phosphate  (cytosol)
   Genes: NAMH_RS01230

50. 12-methyl-tridecanoyl-ACP:[acyl-carrier-protein] transferase, EC 2.3.1.0
   CoA + 2 H+ + 12-methyl-tridecanoyl-ACP <-> fa1coa + ACP  (cytosol)
   Genes: NAMH_RS01640

51. isotetradecanoyl-1-acylglycerol-3-phosphate O-acyltransferase, EC 2.3.1.51
   fa1coa + 1-isotetradecanoyl-sn-glycerol 3-phosphate -> CoA + H+ + 1,2-diisotetradecanoyl-sn-glycerol 3-phosphate  (cytosol)
   Genes: NAMH_RS03210

52. isotetradecanoyl-phosphatidate cytidylyltransferase, EC 2.7.7.41
   CTP + 1,2-diisotetradecanoyl-sn-glycerol 3-phosphate <-> PPi + H+ + CDP-1,2-diisotetradecanoylglycerol  (cytosol)
   Genes: NAMH_RS01165

53. isotetradecanoyl-CDPdiacylglycerol-serine O-phosphatidyltransferase, EC 2.7.8.8
   L-Serine + CDP-1,2-diisotetradecanoylglycerol -> CMP + 2 H+ + Diisotetradecanoylphosphatidylserine  (cytosol)
   Genes: NAMH_RS00690

54. isotetradecanoyl-phosphatidylserine decarboxylase, EC 4.1.1.65
   2 H+ + Diisotetradecanoylphosphatidylserine <-> CO2 + Diisotetradecanoylphosphatidylethanolamine  (cytosol)
   Genes: NAMH_RS00685 and NAMH_RS00725

55. isotetradecanoyl-CDPdiacylglycerol:sn-glycerol-3-phosphate 3-phosphatidyltransferase, EC 2.7.8.5
   Glycerol-3-phosphate + CDP-1,2-diisotetradecanoylglycerol <-> CMP + Diisotetradecanoylphosphatidylglycerophosphate  (cytosol)
   Genes: NAMH_RS04745

56. isotetradecanoyl-Phosphatidylglycerophosphate phosphohydrolase, EC 3.1.3.27
   H2O + Diisotetradecanoylphosphatidylglycerophosphate -> Phosphate + H+ + Diisotetradecanoylphosphatidylglycerol  (cytosol)
   Genes: NAMH_RS01690

57. isotetradecanoyl-Diacylglycerol kinase, EC 2.7.1.107
   ATP + 1,2-Diisotetradecanoyl-sn-glycerol <-> ADP + 1,2-diisotetradecanoyl-sn-glycerol 3-phosphate  (cytosol)
   Genes: NAMH_RS01230

58. isotetradecanoyl-glycerol-3-phosphate O-acyltransferase, EC 2.3.1.15
   Glycerol-3-phosphate + fa1coa -> CoA + 1-isotetradecanoyl-sn-glycerol 3-phosphate  (cytosol)
   Genes: NAMH_RS01000

59. 15-methyl-hexa-decanoyl-ACP:[acyl-carrier-protein] transferase, EC 2.3.1.0
   CoA + 2 H+ + 15-methyl-hexa-decanoyl-ACP <-> fa11coa + ACP  (cytosol)
   Genes: NAMH_RS01640

60. isoheptadecanoyl-glycerol-3-phosphate O-acyltransferase, EC 2.3.1.15
   Glycerol-3-phosphate + fa11coa -> CoA + 1-isoheptadecanoyl-sn-glycerol 3-phosphate  (cytosol)
   Genes: NAMH_RS01000

61. isoheptadecanoyl-1-acylglycerol-3-phosphate O-acyltransferase, EC 2.3.1.51
   fa11coa + 1-isoheptadecanoyl-sn-glycerol 3-phosphate -> CoA + H+ + 1,2-diisoheptadecanoyl-sn-glycerol 3-phosphate  (cytosol)
   Genes: NAMH_RS03210

62. isoheptadecanoyl-Diacylglycerol kinase, EC 2.7.1.107
   ATP + 1,2-Diisoheptadecanoyl-sn-glycerol <-> ADP + 1,2-diisoheptadecanoyl-sn-glycerol 3-phosphate  (cytosol)
   Genes: NAMH_RS01230

63. isoheptadecanoyl-phosphatidate cytidylyltransferase, EC 2.7.7.41
   CTP + 1,2-diisoheptadecanoyl-sn-glycerol 3-phosphate <-> PPi + H+ + CDP-1,2-diisoheptadecanoylglycerol  (cytosol)
   Genes: NAMH_RS01165

64. isoheptadecanoyl-CDPdiacylglycerol-serine O-phosphatidyltransferase, EC 2.7.8.8
   L-Serine + CDP-1,2-diisoheptadecanoylglycerol -> CMP + 2 H+ + Diisoheptadecanoylphosphatidylserine  (cytosol)
   Genes: NAMH_RS00690

65. isoheptadecanoyl-phosphatidylserine decarboxylase, EC 4.1.1.65
   2 H+ + Diisoheptadecanoylphosphatidylserine <-> CO2 + Diisoheptadecanoylphosphatidylethanolamine  (cytosol)
   Genes: NAMH_RS00685 and NAMH_RS00725

66. isoheptadecanoyl-CDPdiacylglycerol:sn-glycerol-3-phosphate 3-phosphatidyltransferase, EC 2.7.8.5
   Glycerol-3-phosphate + CDP-1,2-diisoheptadecanoylglycerol <-> CMP + Diisoheptadecanoylphosphatidylglycerophosphate  (cytosol)
   Genes: NAMH_RS04745

67. isoheptadecanoyl-Phosphatidylglycerophosphate phosphohydrolase, EC 3.1.3.27
   H2O + Diisoheptadecanoylphosphatidylglycerophosphate -> Phosphate + H+ + Diisoheptadecanoylphosphatidylglycerol  (cytosol)
   Genes: NAMH_RS01690

68. isoheptadecanoyl-cardiolipin synthase
   2 Diisoheptadecanoylphosphatidylglycerol -> Glycerol + Isoheptadecanoylcardiolipin (B. subtilis)  (cytosol)

69. 3-methylbutanoyl-CoA:[acyl-carrier-protein] transferase, EC 2.3.1.0
   Isovaleryl-CoA + ACP <-> CoA + H+ + isovaleryl-ACP  (cytosol)
   Genes: NAMH_RS01640

70. 3-methylbutanoyl-ACP:malonyl-[acyl-carrier-protein] C-acyltransferase (decarboxylating), EC 2.3.1.0
   Malonyl-acyl-carrierprotein- + isovaleryl-ACP -> CO2 + ACP + 5-methyl-3-oxo-hexanoyl-ACP  (cytosol)
   Genes: NAMH_RS01455 and NAMH_RS02095

71. 5-methyl-3-oxo-hexanoyl-ACP:NADP+ oxidoreductase, EC 1.1.1.0
   NADPH + H+ + 5-methyl-3-oxo-hexanoyl-ACP <-> NADP + 5-methyl-3-hydroxy-hexanoyl-ACP  (cytosol)
   Genes: NAMH_RS04750 and NAMH_RS01445

72. 5-methyl-3-hydroxy-hexanoyl-ACP hydro-lyase, EC 4.2.1.0
   5-methyl-3-hydroxy-hexanoyl-ACP -> H2O + 5-methyl-trans-hex-2-enoyl-ACP  (cytosol)

73. 5-methyl-trans-hex-2-enoyl-ACP:NAD+ oxidoreductase (A-specific), EC 1.3.1.0
   NADH + H+ + 5-methyl-trans-hex-2-enoyl-ACP -> NAD + 5-methyl-hexanoyl-ACP  (cytosol)
   Genes: NAMH_RS02310

74. 5-methyl-hexanoyl-ACP:malonyl-[acyl-carrier-protein] C-acyltransferase (decarboxylating), EC 2.3.1.0
   Malonyl-acyl-carrierprotein- + 5-methyl-hexanoyl-ACP -> CO2 + ACP + 7-methyl-3-oxo-octanoyl-ACP  (cytosol)
   Genes: NAMH_RS01455 and NAMH_RS02095

75. 7-methyl-3-oxo-octanoyl-ACP:NADP+ oxidoreductase, EC 1.1.1.0
   NADPH + H+ + 7-methyl-3-oxo-octanoyl-ACP <-> NADP + 7-methyl-3-hydroxy-octanoyl-ACP  (cytosol)
   Genes: NAMH_RS04750 and NAMH_RS01445

76. 7-methyl-3-hydroxy-octanoyl-ACP hydro-lyase, EC 4.2.1.0
   7-methyl-3-hydroxy-octanoyl-ACP -> H2O + 7-methyl-trans-oct-2-enoyl-ACP  (cytosol)

77. 7-methyl-trans-oct-2-enoyl-ACP:NAD+ oxidoreductase (A-specific), EC 1.3.1.0
   NADH + H+ + 7-methyl-trans-oct-2-enoyl-ACP -> NAD + 7-methyl-octanoyl-ACP  (cytosol)
   Genes: NAMH_RS02310

78. 7-methyl-octanoyl-ACP:malonyl-[acyl-carrier-protein] C-acyltransferase (decarboxylating), EC 2.3.1.0
   Malonyl-acyl-carrierprotein- + 7-methyl-octanoyl-ACP -> CO2 + ACP + 9-methyl-3-oxo-decanoyl-ACP  (cytosol)
   Genes: NAMH_RS01455 and NAMH_RS02095

79. 9-methyl-3-oxo-decanoyl-ACP:NADP+ oxidoreductase, EC 1.1.1.0
   NADPH + H+ + 9-methyl-3-oxo-decanoyl-ACP <-> NADP + 9-methyl-3-hydroxy-decanoyl-ACP  (cytosol)
   Genes: NAMH_RS04750 and NAMH_RS01445

80. 9-methyl-3-hydroxy-decanoyl-ACP hydro-lyase, EC 4.2.1.0
   9-methyl-3-hydroxy-decanoyl-ACP -> H2O + 9-methyl-trans-dec-2-enoyl-ACP  (cytosol)

81. 9-methyl-trans-dec-2-enoyl-ACP:NAD+ oxidoreductase (A-specific), EC 1.3.1.0
   NADH + H+ + 9-methyl-trans-dec-2-enoyl-ACP -> NAD + 9-methyl-decanoyl-ACP  (cytosol)
   Genes: NAMH_RS02310

82. 9-methyl-decanoyl-ACP:malonyl-[acyl-carrier-protein] C-acyltransferase (decarboxylating), EC 2.3.1.0
   Malonyl-acyl-carrierprotein- + 9-methyl-decanoyl-ACP -> CO2 + ACP + 11-methyl-3-oxo-dodecanoyl-ACP  (cytosol)
   Genes: NAMH_RS01455 and NAMH_RS02095

83. 11-methyl-3-oxo-dodecanoyl-ACP:NADP+ oxidoreductase, EC 1.1.1.0
   NADPH + H+ + 11-methyl-3-oxo-dodecanoyl-ACP <-> NADP + 11-methyl-3-hydroxy-dodecanoyl-ACP  (cytosol)
   Genes: NAMH_RS04750 and NAMH_RS01445

84. 11-methyl-3-hydroxy-dodecanoyl-ACP hydro-lyase, EC 4.2.1.0
   11-methyl-3-hydroxy-dodecanoyl-ACP -> H2O + 11-methyl-trans-dodec-2-enoyl-ACP  (cytosol)

85. 11-methyl-trans-dodec-2-enoyl-ACP:NAD+ oxidoreductase (A-specific), EC 1.3.1.0
   NADH + H+ + 11-methyl-trans-dodec-2-enoyl-ACP -> NAD + 11-methyl-dodecanoyl-ACP  (cytosol)
   Genes: NAMH_RS02310

86. 11-methyl-dodecanoyl-ACP:malonyl-[acyl-carrier-protein] C-acyltransferase (decarboxylating), EC 2.3.1.0
   Malonyl-acyl-carrierprotein- + 11-methyl-dodecanoyl-ACP -> CO2 + ACP + 13-methyl-3-oxo-tetra-decanoyl-ACP  (cytosol)
   Genes: NAMH_RS01455 and NAMH_RS02095

87. 13-methyl-3-oxo-tetra-decanoyl-ACP:NADP+ oxidoreductase, EC 1.1.1.0
   NADPH + H+ + 13-methyl-3-oxo-tetra-decanoyl-ACP <-> NADP + 13-methyl-3-hydroxy-tetra-decanoyl-ACP  (cytosol)
   Genes: NAMH_RS04750 and NAMH_RS01445

88. 13-methyl-3-hydroxy-tetra-decanoyl-ACP hydro-lyase, EC 4.2.1.0
   13-methyl-3-hydroxy-tetra-decanoyl-ACP -> H2O + 13-methyl-trans-tetra-dec-2-enoyl-ACP  (cytosol)

89. 13-methyl-trans-tetra-dec-2-enoyl-ACP:NAD+ oxidoreductase (A-specific), EC 1.3.1.0
   NADH + H+ + 13-methyl-trans-tetra-dec-2-enoyl-ACP -> NAD + 13-methyl-tetra-decanoyl-ACP  (cytosol)
   Genes: NAMH_RS02310

90. 13-methyl-tetra-decanoyl-ACP:malonyl-[acyl-carrier-protein] C-acyltransferase (decarboxylating), EC 2.3.1.0
   Malonyl-acyl-carrierprotein- + 13-methyl-tetra-decanoyl-ACP -> CO2 + ACP + 15-methyl-3-oxo-hexa-decanoyl-ACP  (cytosol)
   Genes: NAMH_RS01455 and NAMH_RS02095

91. 15-methyl-3-oxo-hexa-decanoyl-ACP:NADP+ oxidoreductase, EC 1.1.1.0
   NADPH + H+ + 15-methyl-3-oxo-hexa-decanoyl-ACP <-> NADP + 15-methyl-3-hydroxy-hexa-decanoyl-ACP  (cytosol)
   Genes: NAMH_RS04750 and NAMH_RS01445

92. 15-methyl-3-hydroxy-hexa-decanoyl-ACP hydro-lyase, EC 4.2.1.0
   15-methyl-3-hydroxy-hexa-decanoyl-ACP -> H2O + 15-methyl-trans-hexa-dec-2-enoyl-ACP  (cytosol)

93. 15-methyl-trans-hexa-dec-2-enoyl-ACP:NAD+ oxidoreductase (A-specific), EC 1.3.1.0
   NADH + H+ + 15-methyl-trans-hexa-dec-2-enoyl-ACP -> NAD + 15-methyl-hexa-decanoyl-ACP  (cytosol)
   Genes: NAMH_RS02310

94. 4-methyl-3-oxo-pentanoyl-ACP:NADP+ oxidoreductase, EC 1.1.1.0
   NADPH + H+ + 4-methyl-3-oxo-pentanoyl-ACP <-> NADP + 4-methyl-3-hydroxy-pentanoyl-ACP  (cytosol)
   Genes: NAMH_RS04750 and NAMH_RS01445

95. 4-methyl-3-oxo-hexanoyl-ACP:NADP+ oxidoreductase, EC 1.1.1.0
   NADPH + H+ + 4-methyl-3-oxo-hexanoyl-ACP <-> NADP + 4-methyl-3-hydroxy-hexanoyl-ACP  (cytosol)
   Genes: NAMH_RS04750 and NAMH_RS01445